Threonine and Lysine Metabolism in Escherichia coli str. K-12 substr. MG1655
Subsystem of WT (anicetdji/metabolic-modelling), a genome-scale metabolic model of Escherichia coli str. K-12 substr. MG1655. It holds 20 reactions and 26 genes.
The model file names no subsystems; reactions are grouped by the subsystem or pathway that their identifiers have in BiGG, VMH, KEGG or MetaCyc, so a group may be only a fragment of its pathway.

1. Aspartate kinase, EC 2.7.2.4
   L-Aspartate + ATP ⇌ 4-Phospho-L-aspartate + ADP  (cytosol)
   Genes: thrA or metL or lysC

2. Aspartate-semialdehyde dehydrogenase, EC 1.2.1.11
   L-Aspartate 4-semialdehyde + NADP+ + Phosphate ⇌ 4-Phospho-L-aspartate + H+ + NADPH  (cytosol)
   Genes: asd

3. L-allo-threonine dehydrogenase, EC 1.1.1.381
   L-Allo-threonine + NADP+ ⇌ L-2-Amino-3-oxobutanoate + H+ + NADPH  (cytosol)
   Genes: ydfG

4. L-2-amino-3-oxobutanoate decarboxylation (spontaneous), EC 1.1.1.381
   L-2-Amino-3-oxobutanoate + H+ → Aminoacetone + CO2  (cytosol)
   Genes: none (spontaneous)

5. Aminopropanol dehydrogenase reversible, EC 1.1.1.75, 2.3.1.37
   Aminoacetone + H+ + NADH ⇌ 1-Aminopropan-2-ol + NAD+  (cytosol)
   Genes: gldA

6. Homoserine dehydrogenase (NADPH), EC 1.1.1.3
   L-Homoserine + NADP+ ⇌ L-Aspartate 4-semialdehyde + H+ + NADPH  (cytosol)
   Genes: metL or thrA

7. Dihydrodipicolinate synthase
   L-Aspartate 4-semialdehyde + Pyruvate → 2,3-Dihydrodipicolinate + 2 H2O + H+  (cytosol)
   Genes: dapA

8. Dihydrodipicolinate reductase (NADPH), EC 1.3.1.26
   2,3-Dihydrodipicolinate + H+ + NADPH → NADP+ + 2,3,4,5-Tetrahydrodipicolinate  (cytosol)
   Genes: dapB

9. Tetrahydrodipicolinate succinylase, EC 2.3.1.117
   H2O + Succinyl-CoA + 2,3,4,5-Tetrahydrodipicolinate → CoA + N-Succinyl-2-L-amino-6-oxoheptanedioate  (cytosol)
   Genes: dapD

10. Succinyldiaminopimelate transaminase, EC 2.6.1.17
   2-Oxoglutarate + N-Succinyl-LL-2,6-diaminoheptanedioate ⇌ L-Glutamate + N-Succinyl-2-L-amino-6-oxoheptanedioate  (cytosol)
   Genes: argD or puuE or astC or gabT or serC

11. Homoserine kinase, EC 2.7.1.39
   ATP + L-Homoserine → ADP + H+ + O-Phospho-L-homoserine  (cytosol)
   Genes: thrB

12. Threonine synthase, EC 4.2.3.1
   H2O + O-Phospho-L-homoserine → Phosphate + L-Threonine  (cytosol)
   Genes: thrC

13. Threonine aldolase, EC 4.1.2.48, 4.1.2.5
   L-Threonine → Acetaldehyde + Glycine  (cytosol)
   Genes: glyA or ltaE

14. Phospho-L-threonine phosphatase (periplasmic), EC 3.1.3
   H2O + L-Threonine O-3-phosphate → Phosphate + L-Threonine  (periplasm)
   Genes: aphA or phoA

15. Succinyl-diaminopimelate desuccinylase, EC 3.5.1.18
   H2O + N-Succinyl-LL-2,6-diaminoheptanedioate → LL-2,6-Diaminoheptanedioate + Succinate  (cytosol)
   Genes: dapE

16. Diaminopimelate epimerase, EC 5.1.1.7
   LL-2,6-Diaminoheptanedioate ⇌ Meso-2,6-Diaminoheptanedioate  (cytosol)
   Genes: dapF

17. Diaminopimelate decarboxylase, EC 4.1.1.20
   Meso-2,6-Diaminoheptanedioate + H+ → CO2 + L-Lysine  (cytosol)
   Genes: lysA

18. Lysine 2,3-aminomutase, EC 5.4.3.2
   L-Lysine ⇌ (3S)-3,6-Diaminohexanoate  (cytosol)
   Genes: epmB

19. Lysine decarboxylase, EC 4.1.1.18
   H+ + L-Lysine → 1,5-Diaminopentane + CO2  (cytosol)
   Genes: ldcC or cadA

20. L-allo-Threonine Aldolase
   L-Allo-threonine → Acetaldehyde + Glycine  (cytosol)
   Genes: glyA or ltaE

Genes: gldA, asd, thrA, metL, lysC, ydfG, lysA, dapF, dapB, dapA, thrB, epmB, ldcC, cadA, aphA, phoA, dapE, argD, puuE, astC, gabT, serC, dapD, glyA, ltaE, thrC